Path2Models BMID000000140716: Folate biosynthesis
Organism: Synechocystis sp. PCC 6803 substr. PCC-N
21 reactions and 19 genes.
The model assigns no subsystems; reactions are grouped by the KEGG pathway of their KEGG reaction, so a group may be only a fragment of its pathway. Arrows are two-way because the pipeline did not curate directions.

1. 7,8-dihydropteroate:L-glutamate ligase (ADP-forming) (MNXR32670_i), EC 6.3.2.12, 6.3.2.17
   H(+) + dihydrofolate(2-) + ADP + phosphate ⇌ ATP + L-glutamate + 7,8-dihydropteroate  (intracellular)
   Genes: SYNPCCN_1322 or MetaCyc_GJOT_1339_MONOMER

2. 2-amino-4-hydroxy-6-hydroxymethyl-7,8-dihydropteridine-diphosphate:4-aminobenzoate 2-amino-4-hydroxydihydropteridine-6-methenyltransferase (MNXR55231_i), EC 2.5.1.15
   2-Amino-4-hydroxy-6-hydroxymethyl-7,8-dihydropteridine diphosphate + 4-aminobenzoate ⇌ diphosphate(3-) + 7,8-dihydropteroate  (intracellular)
   Genes: SYNPCCN_0699 or MetaCyc_GJOT_708_MONOMER

3. 2-amino-4-hydroxy-6-hydroxymethyl-7,8-dihydropteridine:4-aminobenzoate 2-amino-4-hydroxydihydropteridine-6-methenyltransferase (MNXR1587_i), EC 2.5.1.15
   H2O + 7,8-dihydropteroate ⇌ 4-aminobenzoate + 2-amino-6-(hydroxymethyl)-7,8-dihydropteridin-4-ol  (intracellular)
   Genes: SYNPCCN_0699

4. ATP:2-amino-4-hydroxy-6-hydroxymethyl-7,8-dihydropteridine 6'-pyrophosphotransferase (MNXR55638_i), EC 2.7.6.3
   H(+) + 2-Amino-4-hydroxy-6-hydroxymethyl-7,8-dihydropteridine diphosphate + AMP ⇌ ATP + 2-amino-6-(hydroxymethyl)-7,8-dihydropteridin-4-ol  (intracellular)
   Genes: SYNPCCN_0175 or MetaCyc_GJOT_175_MONOMER

5. 2-amino-4-hydroxy-6-(D-erythro-1,2,3-trihydroxypropyl)-7,8-dihydropteridine glycolaldehyde-lyase (MNXR1567_i), EC 4.1.2.25
   7,8-dihydroneopterin ⇌ glycolaldehyde + 2-amino-6-(hydroxymethyl)-7,8-dihydropteridin-4-ol  (intracellular)
   Genes: SYNPCCN_1861 or MetaCyc_GJOT_1885_MONOMER

6. 4-amino-4-deoxychorismate pyruvate-lyase (MNXR467_i), EC 4.1.3.38
   H(+) + pyruvate + 4-aminobenzoate ⇌ 4-amino-4-deoxychorismate(1-)  (intracellular)
   Genes: SYNPCCN_1040

7. GTP 8,9-lyase (cyclic pyranopterin monophosphate-forming) (MNXR61132_i), EC 4.1.99.18
   H2O + GTP ⇌ diphosphate(3-) + cyclic pyranopterin monophosphate hydrate  (intracellular)
   Genes: SYNPCCN_2486 or SYNPCCN_2487

8. R09395 (MNXR61133_i)
   cyclic pyranopterin monophosphate hydrate + 2 a sulfur acceptor ⇌ Molybdopterin  (intracellular)
   Genes: SYNPCCN_2488 or SYNPCCN_2489

9. R04638 (MNXR1717_i), EC 3.6.1.-, 3.6.1.n4
   H2O + 7,8-dihydroneopterin 3'-triphosphate(4-) ⇌ H(+) + diphosphate(3-) + 7,8-dihydroneopterin 3'-phosphate(2-)  (intracellular)

10. R04621 (MNXR1716_i), EC 3.6.1.-
   phosphate + 7,8-dihydroneopterin ⇌ 7,8-dihydroneopterin 3'-phosphate(2-) + H2O  (intracellular)

11. Tetrahydrofolyl-[Glu](n):L-glutamate gamma-ligase (ADP-forming) (MNXR36005_i), EC 6.3.2.17
   Tetrahydrofolyl-[Glu](n) + ATP + L-glutamate ⇌ Tetrahydrofolyl-[Glu](n) + ADP + phosphate  (intracellular)
   Genes: SYNPCCN_1322

12. Tetrahydrofolate:L-glutamate gamma-ligase (ADP-forming) (MNXR55940_i), EC 6.3.2.17
   ATP + (6S)-5,6,7,8-tetrahydrofolate + L-glutamate ⇌ a tetrahydrofolate-glutamate + ADP + phosphate  (intracellular)
   Genes: SYNPCCN_1322

13. GTP 8,9-hydrolase (MNXR59148_i), EC 3.5.4.16
   H(+) + H2O + GTP ⇌ Formamidopyrimidine nucleoside triphosphate  (intracellular)
   Genes: SYNPCCN_2441

14. formamidopyrimidine nucleoside triphosphate amidohydrolase (MNXR59764_i), EC 3.5.4.16
   H2O + Formamidopyrimidine nucleoside triphosphate ⇌ 2 H(+) + formate + triaminopyrimidine triphosphate  (intracellular)
   Genes: SYNPCCN_2441

15. 2,5-Diaminopyrimidine nucleoside triphosphate mutase (MNXR59765_i), EC 3.5.4.16
   H(+) + triaminopyrimidine triphosphate ⇌ 2,5-Diamino-6-(5'-triphosphoryl-3',4'-trihydroxy-2'-oxopentyl)- amino-4-oxopyrimidine  (intracellular)
   Genes: SYNPCCN_2441

16. 2-Amino-4-hydroxy-6-(erythro-1,2,3-trihydroxypropyl) dihydropteridine triphosphate hydrolase (MNXR59688_i), EC 3.5.4.16
   H(+) + H2O + 7,8-dihydroneopterin 3'-triphosphate(4-) ⇌ 2,5-Diamino-6-(5'-triphosphoryl-3',4'-trihydroxy-2'-oxopentyl)- amino-4-oxopyrimidine  (intracellular)
   Genes: SYNPCCN_2441

17. 7-carboxy-7-carbaguanine:ammonia ligase (ADP-forming) (MNXR19155_i), EC 6.3.4.20
   H(+) + H2O + 7-cyano-7-deazaguanine + ADP + phosphate ⇌ NH4(+) + ATP + 7-carboxy-7-deazaguanine  (intracellular)
   Genes: SYNPCCN_2849

18. 7-aminomethyl-7-carbaguanine:NADP+ oxidoreductase (MNXR8748_i), EC 1.7.1.13
   3 H(+) + 7-cyano-7-deazaguanine + 2 NADPH ⇌ 7-ammoniomethyl-7-deazaguanine + 2 NADP(+)  (intracellular)
   Genes: SYNPCCN_2792 or MetaCyc_GJOT_2840_MONOMER

19. 5,6,7,8-tetrahydrofolate:NADP+ oxidoreductase (MNXR1561_i), EC 1.5.1.3
   H(+) + dihydrofolate(2-) + NADPH ⇌ NADP(+) + (6S)-5,6,7,8-tetrahydrofolate  (intracellular)
   Genes: MetaCyc_GJOT_1168_MONOMER

20. 2-amino-4-hydroxy-6-(erythro-1,2,3-trihydroxypropyl) dihydropteridine triphosphate lyase (MNXR4511_i), EC 4.2.3.12
   H(+) + triphosphate(4-) + 6-pyruvoyl-5,6,7,8-tetrahydropterin ⇌ H(+) + 7,8-dihydroneopterin 3'-triphosphate(4-)  (intracellular)
   Genes: SYNPCCN_2586

21. 7,8-dihydroneopterin 3'-triphosphate acetaldehyde-lyase (6-carboxy-5,6,7,8-tetrahydropterin and triphosphate-forming) (MNXR19140_i), EC 4.1.2.50
   H(+) + H2O + 7,8-dihydroneopterin 3'-triphosphate(4-) ⇌ 2 H(+) + 6-carboxy-5,6,7,8-tetrahydropterin + triphosphate(4-) + acetaldehyde  (intracellular)
   Genes: SYNPCCN_2586

Genes: SYNPCCN_1040, SYNPCCN_1322, MetaCyc_GJOT_1339_MONOMER, SYNPCCN_0699, MetaCyc_GJOT_708_MONOMER, SYNPCCN_0175, MetaCyc_GJOT_175_MONOMER, SYNPCCN_1861, MetaCyc_GJOT_1885_MONOMER, SYNPCCN_2441, SYNPCCN_2586, SYNPCCN_2486, SYNPCCN_2487, SYNPCCN_2488, SYNPCCN_2489, SYNPCCN_2849, SYNPCCN_2792, MetaCyc_GJOT_2840_MONOMER, MetaCyc_GJOT_1168_MONOMER